Dino_base (Unsaif/metabolic_modelling_advancements): Membrane Lipid Metabolism
Organism: an organism or community that the file does not name
50 reactions and 26 genes.
The model file names no subsystems; reactions are grouped by the subsystem or pathway that their identifiers have in BiGG, VMH, KEGG or MetaCyc, so a group may be only a fragment of its pathway.

- 3-Oxooctadecanoyl-CoA + CoA <=> Acetyl-CoA + Palmitoyl-CoA (n-C16:0CoA) in the cytosol. Acetyl-CoA acyltransferase (hexadecanoyl-CoA), (r), encoded by WP_012177514.1.
- 2 Acetyl-CoA <=> Acetoacetyl-CoA + CoA in the cytosol. Acetyl-CoA C-acetyltransferase (EC 2.3.1.9), encoded by WP_012177514.1 or WP_012179727.1 or WP_012187210.1.
- Acetoacetyl-CoA + H+ + NADH <=> (S)-3-Hydroxybutanoyl-CoA + NAD+ in the cytosol. 3-hydroxyacyl-CoA dehydrogenase (acetoacetyl-CoA) (EC 1.1.1.35), encoded by WP_012176896.1 or WP_012179486.1.
- (S)-3-Hydroxybutanoyl-CoA <=> Crotonoyl-CoA + H2O in the cytosol. 3-hydroxyacyl-CoA dehydratase (3-hydroxybutanoyl-CoA) (EC 4.2.1.55), encoded by WP_012178276.1 or WP_012179989.1 or WP_012180029.1 or WP_012187084.1 or WP_012187219.1 or WP_044027643.1.
- Butanoyl-CoA + FAD <=> Crotonoyl-CoA + FADH2 in the cytosol. Acyl-CoA dehydrogenase (butanoyl-CoA) (EC 1.3.99.3), encoded by WP_012177517.1 or WP_012178422.1.
- (S)-3-Hydroxybutanoyl-CoA + NAD+ => Acetoacetyl-CoA + H+ + NADH in the cytosol. 3-hydroxyacyl-CoA dehydrogenase (acetoacetyl-CoA) (EC 1.1.1.35), encoded by WP_012178372.1 or WP_012187219.1.
- Acetoacetyl-CoA + CoA => 2 Acetyl-CoA in the cytosol. 3-ketoacyl-CoA thiolase (EC 2.3.1.9), encoded by WP_012176756.1.
- Acetyl-CoA + Butanoyl-CoA <=> 3-Oxohexanoyl-CoA + CoA in the cytosol. Acetyl-CoA C-acyltransferase (butanoyl-CoA) (r) (EC 2.3.1.9), encoded by WP_012177514.1 or WP_012179727.1.
- 3-Oxohexanoyl-CoA + H+ + NADH <=> (S)-3-Hydroxyhexanoyl-CoA + NAD+ in the cytosol. 3-hydroxyacyl-CoA dehydrogenase (3-oxohexanoyl-CoA) (EC 1.1.1.35), encoded by WP_012176896.1 or WP_012179486.1.
- (S)-3-Hydroxyhexanoyl-CoA <=> H2O + Trans-Hex-2-enoyl-CoA in the cytosol. 3-hydroxyacyl-CoA dehydratase (3-hydroxyhexanoyl-CoA) (EC 4.2.1.74), encoded by WP_012178276.1 or WP_012179989.1 or WP_012180029.1 or WP_012187084.1 or WP_044027643.1.
- FAD + Hexanoyl-CoA (n-C6:0CoA) <=> FADH2 + Trans-Hex-2-enoyl-CoA in the cytosol. Acyl-CoA dehydrogenase (hexanoyl-CoA) (EC 1.3.99.3), encoded by WP_012177517.1 or WP_012178422.1.
- (S)-3-Hydroxyhexanoyl-CoA + NAD+ => 3-Oxohexanoyl-CoA + H+ + NADH in the cytosol. 3-hydroxyacyl-CoA dehydrogenase (3-oxohexanoyl-CoA) (EC 1.1.1.35), encoded by WP_012178372.1.
- Acetyl-CoA + Hexanoyl-CoA (n-C6:0CoA) <=> 3-Oxooctanoyl-CoA + CoA in the cytosol. Acetyl-CoA C-acyltransferase (hexanoyl-CoA) (r) (EC 2.3.1.9), encoded by WP_012177514.1.
- 3-Oxooctanoyl-CoA + H+ + NADH <=> (S)-3-Hydroxyoctanoyl-CoA + NAD+ in the cytosol. 3-hydroxyacyl-CoA dehydrogenase (3-oxooctanoyl-CoA) (EC 1.1.1.35), encoded by WP_012176896.1 or WP_012179486.1.
- (S)-3-Hydroxyoctanoyl-CoA <=> H2O + Trans-Oct-2-enoyl-CoA in the cytosol. 3-hydroxyacyl-CoA dehydratase (3-hydroxyoctanoyl-CoA) (EC 4.2.1.74), encoded by WP_012178276.1 or WP_012179989.1 or WP_012180029.1 or WP_012187084.1 or WP_044027643.1.
- FAD + Octanoyl-CoA (n-C8:0CoA) <=> FADH2 + Trans-Oct-2-enoyl-CoA in the cytosol. Acyl-CoA dehydrogenase (octanoyl-CoA) (EC 1.3.99.3), encoded by WP_012177517.1 or WP_012178422.1.
- (S)-3-Hydroxyoctanoyl-CoA + NAD+ => 3-Oxooctanoyl-CoA + H+ + NADH in the cytosol. 3-hydroxyacyl-CoA dehydrogenase (3-oxooctanoyl-CoA) (EC 1.1.1.35), encoded by WP_012178372.1.
- Acetyl-CoA + Octanoyl-CoA (n-C8:0CoA) <=> 3-Oxodecanoyl-CoA + CoA in the cytosol. Acetyl-CoA C-acyltransferase (octanoyl-CoA) (r) (EC 2.3.1.9), encoded by WP_012177514.1.
- 3-Oxodecanoyl-CoA + H+ + NADH <=> (S)-3-Hydroxydecanoyl-CoA + NAD+ in the cytosol. 3-hydroxyacyl-CoA dehydrogenase (3-oxodecanoyl-CoA) (EC 1.1.1.35), encoded by WP_012176896.1 or WP_012179486.1.
- (S)-3-Hydroxydecanoyl-CoA <=> Trans-Dec-2-enoyl-CoA + H2O in the cytosol. 3-hydroxyacyl-CoA dehydratase (3-hydroxydecanoyl-CoA) (EC 4.2.1.74), encoded by WP_012178276.1 or WP_012179989.1 or WP_012180029.1 or WP_012187084.1 or WP_044027643.1.
- Decanoyl-CoA (n-C10:0CoA) + FAD <=> Trans-Dec-2-enoyl-CoA + FADH2 in the cytosol. Acyl-CoA dehydrogenase (decanoyl-CoA) (EC 1.3.99.3), encoded by WP_012177517.1 or WP_012178422.1.
- (S)-3-Hydroxydecanoyl-CoA + NAD+ => 3-Oxodecanoyl-CoA + H+ + NADH in the cytosol. 3-hydroxyacyl-CoA dehydrogenase (3-oxodecanoyl-CoA) (EC 1.1.1.35), encoded by WP_012178372.1.
- Acetyl-CoA + Dodecanoyl-CoA (n-C12:0CoA) <=> 3-Oxotetradecanoyl-CoA + CoA in the cytosol. Acetyl-CoA C-acyltransferase (dodecanoyl-CoA) (r) (EC 2.3.1.9), encoded by WP_012177514.1.
- 3-Oxotetradecanoyl-CoA + H+ + NADH <=> (S)-3-Hydroxytetradecanoyl-CoA + NAD+ in the cytosol. 3-hydroxyacyl-CoA dehydrogenase (3-oxotetradecanoyl-CoA) (EC 1.1.1.35), encoded by WP_012176896.1 or WP_012179486.1.
- (S)-3-Hydroxytetradecanoyl-CoA <=> H2O + Trans-Tetradec-2-enoyl-CoA in the cytosol. 3-hydroxyacyl-CoA dehydratase (3-hydroxytetradecanoyl-CoA) (EC 4.2.1.74), encoded by WP_012178276.1 or WP_012179989.1 or WP_012180029.1 or WP_012187084.1 or WP_044027643.1.
- FAD + Tetradecanoyl-CoA (n-C14:0CoA) <=> FADH2 + Trans-Tetradec-2-enoyl-CoA in the cytosol. Acyl-CoA dehydrogenase (tetradecanoyl-CoA) (EC 1.3.99.3), encoded by WP_012177517.1 or WP_012178422.1.
- Tetradecenoyl-CoA (n-C14:1CoA) <=> Trans-Tetradec-2-enoyl-CoA in the cytosol. 3-cis-2-trans-enoyl-CoA isomerase (EC 5.3.3.8), encoded by WP_012178276.1 or WP_012187084.1 or WP_044027643.1.
- (S)-3-Hydroxytetradecanoyl-CoA + NAD+ => 3-Oxotetradecanoyl-CoA + H+ + NADH in the cytosol. 3-hydroxyacyl-CoA dehydrogenase (3-oxotetradecanoyl-CoA) (EC 1.1.1.35), encoded by WP_012178372.1.
- Acetyl-CoA + Tetradecanoyl-CoA (n-C14:0CoA) <=> 3-Oxohexadecanoyl-CoA + CoA in the cytosol. Acetyl-CoA C-acyltransferase (tetradecanoyl-CoA) (r) (EC 2.3.1.9), encoded by WP_012177514.1.
- 3-Oxohexadecanoyl-CoA + H+ + NADH <=> (S)-3-Hydroxyhexadecanoyl-CoA + NAD+ in the cytosol. 3-hydroxyacyl-CoA dehydrogenase (3-oxohexadecanoyl-CoA) (EC 1.1.1.35), encoded by WP_012176896.1 or WP_012179486.1.
- (S)-3-Hydroxyhexadecanoyl-CoA <=> H2O + Trans-Hexadec-2-enoyl-CoA in the cytosol. 3-hydroxyacyl-CoA dehydratase (3-hydroxyhexadecanoyl-CoA) (EC 4.2.1.74), encoded by WP_012178276.1 or WP_012179989.1 or WP_012180029.1 or WP_012187084.1 or WP_044027643.1.
- FAD + Palmitoyl-CoA (n-C16:0CoA) <=> FADH2 + Trans-Hexadec-2-enoyl-CoA in the cytosol. Acyl-CoA dehydrogenase (hexadecanoyl-CoA) (EC 1.3.99.3), encoded by WP_012177517.1 or WP_012178422.1.
- Hexadecenoyl-CoA (n-C16:1CoA) <=> Trans-Hexadec-2-enoyl-CoA in the cytosol. 3-cis-2-trans-enoyl-CoA isomerase (EC 5.3.3.8), encoded by WP_012178276.1 or WP_012187084.1 or WP_044027643.1.
- (S)-3-Hydroxyhexadecanoyl-CoA + NAD+ => 3-Oxohexadecanoyl-CoA + H+ + NADH in the cytosol. 3-hydroxyacyl-CoA dehydrogenase (3-oxohexadecanoyl-CoA) (EC 1.1.1.35), encoded by WP_012178372.1.
- Acetyl-CoA + ATP + Bicarbonate => ADP + H+ + Malonyl-CoA + Phosphate in the cytosol. Acetyl-CoA carboxylase (EC 6.4.1.2), encoded by WP_012176813.1 and WP_012178067.1 and WP_012179806.1 and WP_044028497.1.
- Acyl carrier protein + Malonyl-CoA <=> CoA + Malonyl-[acyl-carrier protein] in the cytosol. Malonyl-CoA-ACP transacylase (EC 2.3.1.86), encoded by WP_012178851.1.
- Acetyl-ACP + H+ + Malonyl-[acyl-carrier protein] => Acyl carrier protein + Acetoacetyl-ACP + CO2 in the cytosol. Beta-ketoacyl-ACP synthase (EC 2.3.1.86), encoded by WP_012177682.1 or WP_012178288.1 or WP_012178392.1 or WP_012178848.1.
- Acyl carrier protein + Acetyl-CoA <=> Acetyl-ACP + CoA in the cytosol. Acetyl-CoA ACP transacylase (EC 2.3.1.86), encoded by WP_012177682.1 or WP_012178392.1 or WP_012178848.1 or (WP_012178392.1 and WP_012178849.1).
- Acetyl-CoA + H+ + Malonyl-[acyl-carrier protein] => Acetoacetyl-ACP + CO2 + CoA in the cytosol. Beta-ketoacyl-ACP synthase (2) (EC 2.3.1.180), encoded by WP_012178392.1 or WP_012178848.1.
- Dodecanoyl-ACP (n-C12:0ACP) + 2 H+ + Malonyl-[acyl-carrier protein] + NADPH => (R)-3-Hydroxytetradecanoyl-[acyl-carrier protein] + Acyl carrier protein + CO2 + NADP+ in the cytosol. 3-hydroxy-myristoyl-ACP synthesis, encoded by (WP_012177682.1 and WP_012178850.1) or (WP_012178848.1 and WP_012178850.1).
- H+ + Malonyl-[acyl-carrier protein] => Acetyl-ACP + CO2 in the cytosol. Malonyl-ACP decarboxylase (EC 4.1.1.87), encoded by WP_012177682.1 or WP_012178288.1 or WP_012178392.1 or WP_012178848.1.
- Dodecanoyl-CoA (n-C12:0CoA) + FAD => Trans-Dodec-2-enoyl-CoA + FADH2 in the cytosol. Acyl-CoA dehydrogenase (dodecanoyl-CoA) (EC 1.3.99.3), encoded by WP_012177517.1 or WP_012178422.1.
- (S)-3-Hydroxydodecanoyl-CoA <=> Trans-Dodec-2-enoyl-CoA + H2O in the cytosol. 3-hydroxyacyl-CoA dehydratase (3-hydroxydodecanoyl-CoA) (EC 4.2.1.74), encoded by WP_012178276.1 or WP_012180029.1 or WP_012187084.1 or WP_044027643.1.
- FAD + Stearoyl-CoA (n-C18:0CoA) <=> FADH2 + Trans-Octadec-2-enoyl-CoA in the cytosol. Acyl-CoA dehydrogenase (octadecanoyl-CoA), encoded by WP_012177517.1 or WP_012178422.1.
- Octadecenoyl-CoA (n-C18:1CoA) <=> Trans-Octadec-2-enoyl-CoA in the cytosol. 3-cis-2-trans-enoyl-CoA isomerase (EC 5.3.3.8), encoded by WP_012178276.1 or WP_012187084.1 or WP_044027643.1.
- (S)-3-Hydroxyoctadecanoyl-CoA <=> H2O + Trans-Octadec-2-enoyl-CoA in the cytosol. 3-hydroxyacyl-CoA dehydratase (3-hydroxyoctadecanoyl-CoA) (EC 4.2.1.134), encoded by WP_012178276.1 or WP_012187084.1 or WP_044027643.1.
- 3-Oxooctadecanoyl-CoA + H+ + NADH <=> (S)-3-Hydroxyoctadecanoyl-CoA + NAD+ in the cytosol. 3-hydroxyacyl-CoA dehydrogenase (3-oxooctadecanoyl-CoA), peroxisomal (EC 1.1.1.35), encoded by WP_012176896.1 or WP_012179486.1.
- 3-Oxododecanoyl-CoA + CoA => Acetyl-CoA + Decanoyl-CoA (n-C10:0CoA) in the cytosol. Acetyl-CoA C-acyltransferase (decanoyl-CoA) (r) (EC 2.3.1.9), encoded by WP_012177514.1.
- 3-Oxododecanoyl-CoA + H+ + NADH <=> (S)-3-Hydroxydodecanoyl-CoA + NAD+ in the cytosol. 3-hydroxyacyl-CoA dehydrogenase (3-oxododecanoyl-CoA) (EC 1.1.1.35), encoded by WP_012176896.1 or WP_012179486.1.
- (S)-3-Hydroxydodecanoyl-CoA + NAD+ => 3-Oxododecanoyl-CoA + H+ + NADH in the cytosol. 3-hydroxyacyl-CoA dehydrogenase (3-oxododecanoyl-CoA) (EC 1.1.1.35), encoded by WP_012178372.1.

Genes: WP_012177514.1, WP_012179727.1, WP_012187210.1, WP_012176813.1, WP_012178067.1, WP_012179806.1, WP_044028497.1, WP_012177517.1, WP_012178422.1, WP_012177682.1, WP_012178392.1, WP_012178848.1, WP_012178849.1, WP_012178276.1, WP_012187084.1, WP_044027643.1, WP_012179989.1, WP_012180029.1, WP_012187219.1, WP_012176896.1, WP_012179486.1, WP_012178372.1, WP_012178288.1, WP_012178850.1, WP_012176756.1, WP_012178851.1